One subsystem of SRR9220358.asm1 (Gibbons-Lab/2021_microbiome_course_data), a genome-scale metabolic model of an organism or community that the file does not name: 3 reactions and 5 genes.
The model file names no subsystems; reactions are grouped by the subsystem or pathway that their identifiers have in BiGG, VMH, KEGG or MetaCyc, so a group may be only a fragment of its pathway.

- D Galactosamine C6H13NO5 [periplasm] + Phosphoenolpyruvate [cytosol] → D Galactosamine 6 phosphate C6H14NO8P [cytosol] + Pyruvate [cytosol]. D Galactosamine transport via PEPPyr  periplasm, encoded by k141_94_138 and k141_94_143 and k141_94_144.
- D Galactosamine 6 phosphate C6H14NO8P + H2O → Ammonium + D-Tagatose 6-phosphate in the cytosol. N Acetyl D Galactosamine 6 phosphate isomerase (EC 5.3.1.-), encoded by k141_94_145.
- H2O + Raffinose → D-Fructose + Melibiose in the periplasm. Raffinose hydrolase (EC 3.2.1.26), encoded by k141_68_201.

Subsystem: Alternate Carbon source